# Biosynthesis of secondary metabolites - Enterobacter sp. JBIWA008 (part 1 of 2)
KEGG pathway env01110
Organism: Enterobacter sp. JBIWA008 (Prokaryotes > Bacteria > Enterobacteria > Enterobacter)
Derived from the reference map by orthology, which does not show that the pathway is active here.
Only part of this genome's gene assignments is listed here.
Class: Pathway map

Histidine biosynthesis, PRPP => histidine (module M00026, complete in this genome):
1. 5-Phospho-alpha-D-ribose 1-diphosphate <=> 1-(5-Phospho-D-ribosyl)-ATP. 1-(5-Phospho-D-ribosyl)-ATP + Diphosphate <=> ATP + 5-Phospho-alpha-D-ribose 1-diphosphate (R01071, EC 2.4.2.17). Catalysed by ATP phosphoribosyltransferase: hisG (KGP24_14855).
2. 1-(5-Phospho-D-ribosyl)-ATP <=> Phosphoribosyl-AMP. Reaction R04035.
3. Phosphoribosyl-AMP <=> 5-(5-Phospho-D-ribosylaminoformimino)-1-(5-phosphoribosyl)-imidazole-4-carboxamide. Reaction R04037.
4. 5-(5-Phospho-D-ribosylaminoformimino)-1-(5-phosphoribosyl)-imidazole-4-carboxamide <=> N-(5'-Phospho-D-1'-ribulosylformimino)-5-amino-1-(5''-phospho-D-ribosyl)-4-imidazolecarboxamide. Reaction R04640.
5. N-(5'-Phospho-D-1'-ribulosylformimino)-5-amino-1-(5''-phospho-D-ribosyl)-4-imidazolecarboxamide <=> D-erythro-1-(Imidazol-4-yl)glycerol 3-phosphate. Reaction R04558.
6. D-erythro-1-(Imidazol-4-yl)glycerol 3-phosphate <=> 3-(Imidazol-4-yl)-2-oxopropyl phosphate. D-erythro-1-(Imidazol-4-yl)glycerol 3-phosphate <=> 3-(Imidazol-4-yl)-2-oxopropyl phosphate + H2O (R03457, EC 4.2.1.19). Catalysed by imidazoleglycerol-phosphate dehydratase / histidinol-phosphatase: hisB (KGP24_14870).
7. 3-(Imidazol-4-yl)-2-oxopropyl phosphate <=> L-Histidinol phosphate. L-Histidinol phosphate + 2-Oxoglutarate <=> 3-(Imidazol-4-yl)-2-oxopropyl phosphate + L-Glutamate (R03243, EC 2.6.1.9). Catalysed by histidinol-phosphate aminotransferase: hisC (KGP24_14865).
8. L-Histidinol phosphate <=> L-Histidinol. L-Histidinol phosphate + H2O <=> L-Histidinol + Orthophosphate (R03013, EC 3.1.3.15). Catalysed by imidazoleglycerol-phosphate dehydratase / histidinol-phosphatase: hisB.
9. L-Histidinol <=> L-Histidinal. L-Histidinol + NAD+ <=> L-Histidinal + NADH + H+ (R03012, EC 1.1.1.23). Catalysed by histidinol dehydrogenase: hisD (KGP24_14860).
10. L-Histidinal <=> L-Histidine. L-Histidinal + H2O + NAD+ <=> L-Histidine + NADH + H+ (R01163, EC 1.1.1.23). Catalysed by histidinol dehydrogenase: hisD.

Tryptophan biosynthesis, chorismate => tryptophan (module M00023, complete in this genome):
1. Chorismate <=> Anthranilate. Chorismate + Ammonia <=> Anthranilate + Pyruvate + H2O (R00985, EC 4.1.3.27). Catalysed by anthranilate synthase/phosphoribosyltransferase: trpD (KGP24_13110). Alternatively: Chorismate + L-Glutamine <=> Anthranilate + Pyruvate + L-Glutamate (R00986, EC 4.1.3.27). Catalysed by anthranilate synthase/phosphoribosyltransferase: trpD.
2. Anthranilate <=> N-(5-Phospho-D-ribosyl)anthranilate. N-(5-Phospho-D-ribosyl)anthranilate + Diphosphate <=> Anthranilate + 5-Phospho-alpha-D-ribose 1-diphosphate (R01073, EC 2.4.2.18). Catalysed by anthranilate synthase/phosphoribosyltransferase: trpD.
3. N-(5-Phospho-D-ribosyl)anthranilate <=> 1-(2-Carboxyphenylamino)-1-deoxy-D-ribulose 5-phosphate. Reaction R03509.
4. 1-(2-Carboxyphenylamino)-1-deoxy-D-ribulose 5-phosphate <=> Indoleglycerol phosphate. Reaction R03508.
5. Indoleglycerol phosphate <=> L-Tryptophan. L-Serine + Indoleglycerol phosphate <=> L-Tryptophan + D-Glyceraldehyde 3-phosphate + H2O (R02722, EC 4.2.1.20). Catalysed by tryptophan synthase alpha chain: trpA (KGP24_13125).

Glyoxylate cycle (module M00012, complete in this genome):
1. Acetyl-CoA + Oxaloacetate <=> Citrate. Reaction R00351.
2. Citrate <=> cis-Aconitate. Citrate <=> cis-Aconitate + H2O (R01325, EC 4.2.1.3). Catalysed by aconitate hydratase 2 / 2-methylisocitrate dehydratase: acnB (KGP24_03965).
3. cis-Aconitate <=> Isocitrate. Isocitrate <=> cis-Aconitate + H2O (R01900, EC 4.2.1.3). Catalysed by aconitate hydratase 2 / 2-methylisocitrate dehydratase: acnB.
4. Isocitrate <=> Glyoxylate. Isocitrate <=> Succinate + Glyoxylate (R00479, EC 4.1.3.1). Catalysed by isocitrate/methylisocitrate lyase: aceA (KGP24_01420).
5. Acetyl-CoA + Glyoxylate => (S)-Malate. Reaction R00472 or R00473 then R10612.
6. (S)-Malate <=> Oxaloacetate. (S)-Malate + NAD+ <=> Oxaloacetate + NADH + H+ (R00342, EC 1.1.1.37). Catalysed by malate dehydrogenase: mdh (KGP24_20890).

Trehalose biosynthesis, D-glucose-1P => trehalose (module M00565, complete in this genome):
1. D-Glucose 1-phosphate <=> ADP-glucose. ATP + D-Glucose 1-phosphate <=> Diphosphate + ADP-glucose (R00948, EC 2.7.7.27). Catalysed by glucose-1-phosphate adenylyltransferase: glgC (KGP24_21750).
2. ADP-glucose <=> Amylose. ADP-glucose + Amylose <=> ADP + Amylose (R02421, EC 2.4.1.21). Catalysed by starch synthase: glgA (KGP24_21745).
3. Amylose <=> Starch. Reaction R02110.
4. Starch <=> Maltodextrin. Reaction R11261.
5. Maltodextrin <=> 1-alpha-D-[(1->4)-alpha-D-Glucosyl](n-1)-alpha-D-glucopyranoside (R01824, EC 5.4.99.15). Catalysed by (1->4)-alpha-D-glucan 1-alpha-D-glucosylmutase: treY (KGP24_12060).
6. 1-alpha-D-[(1->4)-alpha-D-Glucosyl](n-1)-alpha-D-glucopyranoside <=> alpha,alpha-Trehalose. 1-alpha-D-[(1->4)-alpha-D-Glucosyl](n-1)-alpha-D-glucopyranoside + H2O <=> alpha,alpha-Trehalose + Maltodextrin (R11256, EC 3.2.1.141). Catalysed by maltooligosyltrehalose trehalohydrolase: treZ (KGP24_12065).

Phenylalanine biosynthesis, chorismate => phenylpyruvate => phenylalanine (module M00024, complete in this genome):
1. Chorismate <=> Prephenate (R01715, EC 5.4.99.5). Catalysed by chorismate mutase / prephenate dehydratase: pheA (KGP24_17205); chorismate mutase / prephenate dehydrogenase: tyrA (KGP24_17215).
2. Prephenate <=> Phenylpyruvate. Prephenate <=> Phenylpyruvate + H2O + CO2 (R01373, EC 4.2.1.51). Catalysed by chorismate mutase / prephenate dehydratase: pheA.
3. Phenylpyruvate <=> L-Phenylalanine. L-Phenylalanine + 2-Oxoglutarate <=> Phenylpyruvate + L-Glutamate (R00694, EC 2.6.1.1, 2.6.1.57, 2.6.1.9). Catalysed by aspartate aminotransferase: aspC (KGP24_07935); histidinol-phosphate aminotransferase: hisC; aromatic-amino-acid transaminase: tyrB (KGP24_01770).

Heme biosynthesis, plants and bacteria, glutamate => heme (module M00121, partly present):
1. L-Glutamate <=> L-Glutamyl-tRNA(Glu). tRNA(Glu) + L-Glutamate + ATP <=> L-Glutamyl-tRNA(Glu) + Diphosphate + AMP (R05578, EC 6.1.1.17). Catalysed by glutamyl-tRNA synthetase: gltX (KGP24_16380).
2. L-Glutamyl-tRNA(Glu) <=> (S)-4-Amino-5-oxopentanoate. L-Glutamyl-tRNA(Glu) + NADPH + H+ <=> (S)-4-Amino-5-oxopentanoate + tRNA(Glu) + NADP+ (R04109, EC 1.2.1.70). Catalysed by glutamyl-tRNA reductase: hemA (KGP24_13390).
3. (S)-4-Amino-5-oxopentanoate <=> 5-Aminolevulinate. Reaction R02272.
4. 5-Aminolevulinate <=> Porphobilinogen. 2 5-Aminolevulinate <=> Porphobilinogen + 2 H2O (R00036, EC 4.2.1.24). Catalysed by porphobilinogen synthase: hemB (KGP24_04980).
5. Porphobilinogen <=> Hydroxymethylbilane. 4 Porphobilinogen + H2O <=> Hydroxymethylbilane + 4 Ammonia (R00084, EC 2.5.1.61). Catalysed by hydroxymethylbilane synthase: hemC (KGP24_22290).
6. Hydroxymethylbilane <=> Uroporphyrinogen III. Hydroxymethylbilane <=> Uroporphyrinogen III + H2O (R03165, EC 4.2.1.75). Catalysed by uroporphyrinogen-III synthase: hemD (KGP24_22295).
7. Uroporphyrinogen III <=> Coproporphyrinogen III. Uroporphyrinogen III <=> Coproporphyrinogen III + 4 CO2 (R03197, EC 4.1.1.37). Catalysed by uroporphyrinogen decarboxylase: hemE (KGP24_01355).
8. Coproporphyrinogen III <=> Protoporphyrinogen IX. Coproporphyrinogen III + Oxygen <=> Protoporphyrinogen IX + 2 CO2 + 2 H2O (R03220, EC 1.3.3.3). Catalysed by coproporphyrinogen III oxidase: hemF (KGP24_16530). Alternatively: Coproporphyrinogen III + 2 S-Adenosyl-L-methionine <=> Protoporphyrinogen IX + 2 CO2 + 2 L-Methionine + 2 5'-Deoxyadenosine (R06895, EC 1.3.98.3). Catalysed by oxygen-independent coproporphyrinogen III oxidase: hemN (KGP24_22945).
9. Protoporphyrinogen IX <=> Protoporphyrin. Protoporphyrinogen IX + 3 Quinone <=> Protoporphyrin + 3 Hydroquinone (R09489, EC 1.3.5.3). Catalysed by menaquinone-dependent protoporphyrinogen oxidase: hemG (KGP24_22085).
10. Protoporphyrin <=> Heme. Reaction R00310.

Siroheme biosynthesis, glutamyl-tRNA => siroheme (module M00846, partly present):
1. L-Glutamyl-tRNA(Glu) <=> (S)-4-Amino-5-oxopentanoate. Reaction R04109 (hemA), as in step 2 of module M00121.
2. (S)-4-Amino-5-oxopentanoate <=> 5-Aminolevulinate. Reaction R02272.
3. 5-Aminolevulinate <=> Porphobilinogen. Reaction R00036 (hemB), as in step 4 of module M00121.
4. Porphobilinogen <=> Hydroxymethylbilane. Reaction R00084 (hemC), as in step 5 of module M00121.
5. Hydroxymethylbilane <=> Uroporphyrinogen III. Reaction R03165 (hemD), as in step 6 of module M00121.
6. Uroporphyrinogen III <=> Precorrin 2. 2 S-Adenosyl-L-methionine + Uroporphyrinogen III <=> 2 S-Adenosyl-L-homocysteine + Precorrin 2 (R03194, EC 2.1.1.107). Catalysed by uroporphyrin-III C-methyltransferase / precorrin-2 dehydrogenase / sirohydrochlorin ferrochelatase: cobA (KGP24_18420), cobA (KGP24_21540); uroporphyrin-III C-methyltransferase: hemX (KGP24_22300).
7. Precorrin 2 <=> Sirohydrochlorin. Precorrin 2 + NAD+ <=> Sirohydrochlorin + NADH + H+ (R03947, EC 1.3.1.76). Catalysed by uroporphyrin-III C-methyltransferase / precorrin-2 dehydrogenase / sirohydrochlorin ferrochelatase: cobA.
8. Sirohydrochlorin <=> Siroheme. Siroheme + 2 H+ <=> Fe2+ + Sirohydrochlorin (R02864, EC 4.99.1.4). Catalysed by uroporphyrin-III C-methyltransferase / precorrin-2 dehydrogenase / sirohydrochlorin ferrochelatase: cobA.

Lysine biosynthesis, DAP aminotransferase pathway, aspartate => lysine (module M00527, partly present):
1. L-Aspartate <=> 4-Phospho-L-aspartate. ATP + L-Aspartate <=> ADP + 4-Phospho-L-aspartate (R00480, EC 2.7.2.4). Catalysed by aspartate kinase: lysC (KGP24_01465); bifunctional aspartokinase / homoserine dehydrogenase 1: thrA (KGP24_03430).
2. 4-Phospho-L-aspartate <=> L-Aspartate 4-semialdehyde. L-Aspartate 4-semialdehyde + Orthophosphate + NADP+ <=> 4-Phospho-L-aspartate + NADPH + H+ (R02291, EC 1.2.1.11). Catalysed by aspartate-semialdehyde dehydrogenase: asd (KGP24_21765).
3. L-Aspartate 4-semialdehyde <=> (2S,4S)-4-Hydroxy-2,3,4,5-tetrahydrodipicolinate. Reaction R10147.
4. (2S,4S)-4-Hydroxy-2,3,4,5-tetrahydrodipicolinate <=> 2,3,4,5-Tetrahydrodipicolinate. 2,3,4,5-Tetrahydrodipicolinate + NAD+ + H2O <=> (2S,4S)-4-Hydroxy-2,3,4,5-tetrahydrodipicolinate + NADH + H+ (R04198, EC 1.17.1.8). Catalysed by 4-hydroxy-tetrahydrodipicolinate reductase: dapB (KGP24_03570). Alternatively: 2,3,4,5-Tetrahydrodipicolinate + NADP+ + H2O <=> (2S,4S)-4-Hydroxy-2,3,4,5-tetrahydrodipicolinate + NADPH + H+ (R04199, EC 1.17.1.8). Catalysed by 4-hydroxy-tetrahydrodipicolinate reductase: dapB.
5. 2,3,4,5-Tetrahydrodipicolinate <=> LL-2,6-Diaminoheptanedioate. Reaction R07613.
6. LL-2,6-Diaminoheptanedioate <=> meso-2,6-Diaminoheptanedioate (R02735, EC 5.1.1.7). Catalysed by diaminopimelate epimerase: dapF (KGP24_22270).
7. meso-2,6-Diaminoheptanedioate <=> L-Lysine. Reaction R00451.

Menaquinone biosynthesis, chorismate (+ polyprenyl-PP) => menaquinol (module M00116, partly present):
1. Chorismate <=> Isochorismate (R01717, EC 5.4.4.2). Catalysed by menaquinone-specific isochorismate synthase: menF (KGP24_15915).
2. Isochorismate <=> 2-Succinyl-5-enolpyruvyl-6-hydroxy-3-cyclohexene-1-carboxylate. Reaction R08165.
3. 2-Succinyl-5-enolpyruvyl-6-hydroxy-3-cyclohexene-1-carboxylate <=> (1R,6R)-6-Hydroxy-2-succinylcyclohexa-2,4-diene-1-carboxylate. Reaction R08166.
4. (1R,6R)-6-Hydroxy-2-succinylcyclohexa-2,4-diene-1-carboxylate <=> 2-Succinylbenzoate. 2-Succinylbenzoate + H2O <=> (1R,6R)-6-Hydroxy-2-succinylcyclohexa-2,4-diene-1-carboxylate (R04031, EC 4.2.1.113). Catalysed by o-succinylbenzoate synthase: menC (KGP24_15895).
5. 2-Succinylbenzoate <=> 2-Succinylbenzoyl-CoA. ATP + 2-Succinylbenzoate + CoA <=> AMP + Diphosphate + 2-Succinylbenzoyl-CoA (R04030, EC 6.2.1.26). Catalysed by o-succinylbenzoate---CoA ligase: menE (KGP24_15890).
6. 2-Succinylbenzoyl-CoA <=> 1,4-Dihydroxy-2-naphthoyl-CoA. Reaction R07263.
7. 1,4-Dihydroxy-2-naphthoyl-CoA <=> 1,4-Dihydroxy-2-naphthoate. 1,4-Dihydroxy-2-naphthoyl-CoA + H2O <=> 1,4-Dihydroxy-2-naphthoate + CoA (R07262, EC 3.1.2.28). Catalysed by 1,4-dihydroxy-2-naphthoyl-CoA hydrolase: menI (KGP24_10290).
8. 1,4-Dihydroxy-2-naphthoate + all-trans-Polyprenyl diphosphate <=> Demethylmenaquinol. all-trans-Polyprenyl diphosphate + 1,4-Dihydroxy-2-naphthoate <=> Demethylmenaquinol + Diphosphate + CO2 (R10757, EC 2.5.1.74). Catalysed by 1,4-dihydroxy-2-naphthoate polyprenyltransferase: menA (KGP24_22650).
9. Demethylmenaquinol <=> Menaquinol. Reaction R09736.

Ubiquinone biosynthesis, prokaryotes, chorismate (+ polyprenyl-PP) => ubiquinol (module M00117, partly present):
1. Chorismate <=> 4-Hydroxybenzoate. Reaction R01302.
2. 4-Hydroxybenzoate + all-trans-Polyprenyl diphosphate <=> 4-Hydroxy-3-polyprenylbenzoate. Reaction R05000.
3. 4-Hydroxy-3-polyprenylbenzoate <=> 2-Polyprenylphenol. Reaction R04985.
4. 2-Polyprenylphenol <=> 2-Polyprenyl-6-hydroxyphenol. 2-Polyprenylphenol + NADPH + H+ + Oxygen <=> 2-Polyprenyl-6-hydroxyphenol + NADP+ + H2O (R08768, EC 1.14.13.240). Catalysed by 2-polyprenylphenol 6-hydroxylase: ubiI (KGP24_19030).
5. 2-Polyprenyl-6-hydroxyphenol <=> 2-Polyprenyl-6-methoxyphenol. 2-Polyprenyl-6-hydroxyphenol + S-Adenosyl-L-methionine <=> 2-Polyprenyl-6-methoxyphenol + S-Adenosyl-L-homocysteine (R08769, EC 2.1.1.222). Catalysed by 2-polyprenyl-6-hydroxyphenyl methylase / 3-demethylubiquinone-9 3-methyltransferase: ubiG (KGP24_15835).
6. 2-Polyprenyl-6-methoxyphenol <=> 2-Methoxy-6-all-trans-polyprenyl-1,4-benzoquinol. 2-Polyprenyl-6-methoxyphenol + Oxygen <=> 2-Methoxy-6-all-trans-polyprenyl-1,4-benzoquinol + H2O (R12658, EC 1.14.13.-). Catalysed by 2-octaprenyl-6-methoxyphenol hydroxylase: ubiH (KGP24_19035).
7. 2-Methoxy-6-all-trans-polyprenyl-1,4-benzoquinol <=> 5-Methoxy-2-methyl-3-(all-trans-polyprenyl)benzene-1,4-diol. Reaction R09737.
8. 5-Methoxy-2-methyl-3-(all-trans-polyprenyl)benzene-1,4-diol <=> 3-Demethylubiquinol. 5-Methoxy-2-methyl-3-(all-trans-polyprenyl)benzene-1,4-diol + Reduced acceptor + Oxygen <=> 3-Demethylubiquinol + Acceptor + H2O (R12067, EC 1.14.99.60). Catalysed by 3-demethoxyubiquinol 3-hydroxylase: ubiF (KGP24_06610).
9. 3-Demethylubiquinol <=> Ubiquinol. S-Adenosyl-L-methionine + 3-Demethylubiquinol <=> S-Adenosyl-L-homocysteine + Ubiquinol (R12657, EC 2.1.1.64). Catalysed by 2-polyprenyl-6-hydroxyphenyl methylase / 3-demethylubiquinone-9 3-methyltransferase: ubiG.

Threonine biosynthesis, aspartate => homoserine => threonine (module M00018, partly present):
1. L-Aspartate <=> 4-Phospho-L-aspartate. Reaction R00480 (lysC, thrA), as in step 1 of module M00527.
2. 4-Phospho-L-aspartate <=> L-Aspartate 4-semialdehyde. Reaction R02291 (asd), as in step 2 of module M00527.
3. L-Aspartate 4-semialdehyde <=> L-Homoserine. L-Homoserine + NAD+ <=> L-Aspartate 4-semialdehyde + NADH + H+ (R01773, EC 1.1.1.3). Catalysed by bifunctional aspartokinase / homoserine dehydrogenase 1: thrA. Alternatively: L-Homoserine + NADP+ <=> L-Aspartate 4-semialdehyde + NADPH + H+ (R01775, EC 1.1.1.3). Catalysed by bifunctional aspartokinase / homoserine dehydrogenase 1: thrA.
4. L-Homoserine <=> O-Phospho-L-homoserine. ATP + L-Homoserine <=> ADP + O-Phospho-L-homoserine (R01771, EC 2.7.1.39). Catalysed by homoserine kinase: thrB (KGP24_03435).
5. O-Phospho-L-homoserine <=> L-Threonine. Reaction R01466.

Ornithine-ammonia cycle (module M00978, partly present):
1. Ammonia <=> L-Glutamine. ATP + L-Glutamate + Ammonia <=> ADP + Orthophosphate + L-Glutamine (R00253, EC 6.3.1.2). Catalysed by glutamine synthetase: glnA (KGP24_22925).
2. L-Glutamine <=> Carbamoyl phosphate. 2 ATP + L-Glutamine + HCO3- + H2O <=> 2 ADP + Orthophosphate + L-Glutamate + Carbamoyl phosphate (R00575, EC 6.3.5.5). Catalysed by carbamoyl-phosphate synthase large subunit: carB (KGP24_03580); carbamoyl-phosphate synthase small subunit: carA (KGP24_03575).
3. Carbamoyl phosphate <=> L-Citrulline. Carbamoyl phosphate + L-Ornithine <=> Orthophosphate + L-Citrulline (R01398, EC 2.1.3.3). Catalysed by ornithine carbamoyltransferase: argF (KGP24_02715), argF (KGP24_02735).
4. L-Citrulline <=> N-(L-Arginino)succinate. ATP + L-Citrulline + L-Aspartate <=> AMP + Diphosphate + N-(L-Arginino)succinate (R01954, EC 6.3.4.5). Catalysed by argininosuccinate synthase: argG (KGP24_20595).
5. N-(L-Arginino)succinate <=> L-Arginine. N-(L-Arginino)succinate <=> Fumarate + L-Arginine (R01086, EC 4.3.2.1). Catalysed by argininosuccinate lyase: argH (KGP24_22600).
6. L-Arginine <=> CO2 + Ammonia. Reaction R13308.

Pantothenate biosynthesis, valine/L-aspartate => pantothenate (module M00119, partly present):
1. L-Valine <=> 3-Methyl-2-oxobutanoic acid. L-Valine + 2-Oxoglutarate <=> 3-Methyl-2-oxobutanoic acid + L-Glutamate (R01214, EC 2.6.1.42). Catalysed by branched-chain amino acid aminotransferase: ilvE (KGP24_22445).
2. 3-Methyl-2-oxobutanoic acid <=> 2-Dehydropantoate. 5,10-Methylenetetrahydrofolate + 3-Methyl-2-oxobutanoic acid + H2O <=> Tetrahydrofolate + 2-Dehydropantoate (R01226, EC 2.1.2.11). Catalysed by 3-methyl-2-oxobutanoate hydroxymethyltransferase: panB (KGP24_04040).
3. 2-Dehydropantoate <=> (R)-Pantoate. Reaction R02472.
4. New starting compound: L-Aspartate <=> beta-Alanine. L-Aspartate <=> beta-Alanine + CO2 (R00489, EC 4.1.1.11). Catalysed by aspartate 1-decarboxylase: panD (KGP24_04030).
5. (R)-Pantoate + beta-Alanine <=> Pantothenate. ATP + (R)-Pantoate + beta-Alanine <=> AMP + Diphosphate + Pantothenate (R02473, EC 6.3.2.1). Catalysed by pantoate--beta-alanine ligase: panC (KGP24_04035).

Leucine biosynthesis, 2-oxoisovalerate => 2-oxoisocaproate (module M00432, partly present):
1. 3-Methyl-2-oxobutanoic acid + Acetyl-CoA <=> alpha-Isopropylmalate. Reaction R01213.
2. alpha-Isopropylmalate <=> (2R,3S)-3-Isopropylmalate. alpha-Isopropylmalate <=> 2-Isopropylmaleate + H2O (R03968, EC 4.2.1.33). Catalysed by 3-isopropylmalate/(R)-2-methylmalate dehydratase large subunit: leuC (KGP24_03725); 3-isopropylmalate/(R)-2-methylmalate dehydratase small subunit: leuD (KGP24_03720). Then: (2R,3S)-3-Isopropylmalate <=> 2-Isopropylmaleate + H2O (R04001, EC 4.2.1.33). Catalysed by 3-isopropylmalate/(R)-2-methylmalate dehydratase large subunit: leuC; 3-isopropylmalate/(R)-2-methylmalate dehydratase small subunit: leuD.
3. (2R,3S)-3-Isopropylmalate => 4-Methyl-2-oxopentanoate. (2R,3S)-3-Isopropylmalate + NAD+ <=> (2S)-2-Isopropyl-3-oxosuccinate + NADH + H+ (R04426, EC 1.1.1.85). Catalysed by 3-isopropylmalate dehydrogenase: leuB (KGP24_03730). Then: 4-Methyl-2-oxopentanoate + CO2 <=> (2S)-2-Isopropyl-3-oxosuccinate (R01652). Non-enzymatic.

C10-C20 isoprenoid biosynthesis, bacteria (module M00364, partly present):
1. Dimethylallyl diphosphate + Isopentenyl diphosphate <=> Geranyl diphosphate. Dimethylallyl diphosphate + Isopentenyl diphosphate <=> Diphosphate + Geranyl diphosphate (R01658, EC 2.5.1.1). Catalysed by farnesyl diphosphate synthase: ispA (KGP24_05235).
2. Geranyl diphosphate + Isopentenyl diphosphate <=> trans,trans-Farnesyl diphosphate. Geranyl diphosphate + Isopentenyl diphosphate <=> Diphosphate + trans,trans-Farnesyl diphosphate (R02003, EC 2.5.1.10). Catalysed by farnesyl diphosphate synthase: ispA.
3. trans,trans-Farnesyl diphosphate + Isopentenyl diphosphate <=> Geranylgeranyl diphosphate. Reaction R02061.

Further reactions:
* 3-Oxo-OPC8-CoA <=> OPC6-CoA. OPC6-CoA + Acetyl-CoA <=> CoA + 3-Oxo-OPC8-CoA (R07891, EC 2.3.1.16). Catalysed by acetyl-CoA acyltransferase: fadI (KGP24_16255), fadA (KGP24_22110).
* 3-Oxo-OPC6-CoA <=> OPC4-CoA. OPC4-CoA + Acetyl-CoA <=> CoA + 3-Oxo-OPC6-CoA (R07895, EC 2.3.1.16). Catalysed by acetyl-CoA acyltransferase: fadI, fadA.
* 3-Oxo-OPC4-CoA <=> (+)-7-Isojasmonic acid CoA. (+)-7-Isojasmonic acid CoA + Acetyl-CoA <=> CoA + 3-Oxo-OPC4-CoA (R07899, EC 2.3.1.16). Catalysed by acetyl-CoA acyltransferase: fadI, fadA.
* Acetyl-CoA <=> Acetoacetyl-CoA. 2 Acetyl-CoA <=> CoA + Acetoacetyl-CoA (R00238, EC 2.3.1.16). Catalysed by acetyl-CoA acyltransferase: fadI, fadA.
* Pyruvate <=> (S)-2-Acetolactate. (S)-2-Acetolactate + CO2 <=> 2 Pyruvate (R00226, EC 2.2.1.6). Catalysed by acetolactate synthase I/II/III large subunit: ilvB (KGP24_00160), ilvI (KGP24_03750); acetolactate synthase I/III small subunit: ilvN (KGP24_00165), ilvN (KGP24_03755); acetolactate synthase II small subunit: ilvM (KGP24_22450).
* 2-Oxobutanoate <=> (S)-2-Aceto-2-hydroxybutanoate. Pyruvate + 2-Oxobutanoate <=> (S)-2-Aceto-2-hydroxybutanoate + CO2 (R08648, EC 2.2.1.6). Catalysed by acetolactate synthase I/II/III large subunit: ilvB, ilvI; acetolactate synthase I/III small subunit: ilvN; acetolactate synthase II small subunit: ilvM.
* (S)-3-Methyl-2-oxopentanoic acid <=> L-Isoleucine. L-Isoleucine + 2-Oxoglutarate <=> (S)-3-Methyl-2-oxopentanoic acid + L-Glutamate (R02199, EC 2.6.1.42). Catalysed by branched-chain amino acid aminotransferase: ilvE.
* 2-Phosphoglycolate <=> Glycolate. 2-Phosphoglycolate + H2O <=> Glycolate + Orthophosphate (R01334, EC 3.1.3.18). Catalysed by phosphoglycolate phosphatase: gph (KGP24_21555).
* Hydrogen peroxide <=> Oxygen. 2 Hydrogen peroxide <=> Oxygen + 2 H2O (R00009, EC 1.11.1.6). Catalysed by catalase: katE (KGP24_10060).
* Glycine <=> L-Serine. 5,10-Methylenetetrahydrofolate + Glycine + H2O <=> Tetrahydrofolate + L-Serine (R00945, EC 2.1.2.1). Catalysed by glycine hydroxymethyltransferase: KGP24_16965.
* Hydroxypyruvate <=> D-Glycerate. D-Glycerate + NAD+ <=> Hydroxypyruvate + NADH + H+ (R01388, EC 1.1.1.81). Catalysed by glyoxylate/hydroxypyruvate reductase: ghrA (KGP24_08710).
* Hydroxypyruvate <=> D-Glycerate. D-Glycerate + NADP+ <=> Hydroxypyruvate + NADPH + H+ (R01392, EC 1.1.1.79, 1.1.1.81). Catalysed by glyoxylate/hydroxypyruvate reductase: ghrA.
* Glycine <=> Ammonia. Glycine + Tetrahydrofolate + NAD+ <=> 5,10-Methylenetetrahydrofolate + Ammonia + CO2 + NADH + H+ (R01221, EC 1.4.1.27). Catalysed by dihydrolipoyl dehydrogenase: lpdA (KGP24_03945); glycine cleavage system T protein (aminomethyltransferase): gcvT (KGP24_19025); glycine cleavage system H protein: gcvH (KGP24_19020).
* GTP <=> 2,5-Diamino-6-(5-phospho-D-ribosylamino)pyrimidin-4(3H)-one. GTP + 4 H2O <=> Formate + 2,5-Diamino-6-(5-phospho-D-ribosylamino)pyrimidin-4(3H)-one + 2 Orthophosphate (R00425, EC 3.5.4.25). Catalysed by GTP cyclohydrolase II: ribA (KGP24_13035).
* 2,5-Diamino-6-(5-phospho-D-ribosylamino)pyrimidin-4(3H)-one <=> 5-Amino-6-(5'-phosphoribosylamino)uracil. 2,5-Diamino-6-(5-phospho-D-ribosylamino)pyrimidin-4(3H)-one + H2O <=> 5-Amino-6-(5'-phosphoribosylamino)uracil + Ammonia (R03459, EC 3.5.4.26). Catalysed by diaminohydroxyphosphoribosylaminopyrimidine deaminase / 5-amino-6-(5-phosphoribosylamino)uracil reductase: ribD (KGP24_05205).
* 5-Amino-6-(5'-phosphoribosylamino)uracil <=> 5-Amino-6-(5'-phospho-D-ribitylamino)uracil. 5-Amino-6-(5'-phospho-D-ribitylamino)uracil + NADP+ <=> 5-Amino-6-(5'-phosphoribosylamino)uracil + NADPH + H+ (R03458, EC 1.1.1.193). Catalysed by diaminohydroxyphosphoribosylaminopyrimidine deaminase / 5-amino-6-(5-phosphoribosylamino)uracil reductase: ribD.
* 5-Amino-6-(5'-phospho-D-ribitylamino)uracil <=> 5-Amino-6-(1-D-ribitylamino)uracil. 5-Amino-6-(5'-phospho-D-ribitylamino)uracil + H2O <=> 5-Amino-6-(1-D-ribitylamino)uracil + Orthophosphate (R07280, EC 3.1.3.104). Catalysed by FMN hydrolase / 5-amino-6-(5-phospho-D-ribitylamino)uracil phosphatase: yigB (KGP24_22255).
* 5-Amino-6-(1-D-ribitylamino)uracil + L-3,4-Dihydroxybutan-2-one 4-phosphate <=> 6,7-Dimethyl-8-(D-ribityl)lumazine. 5-Amino-6-(1-D-ribitylamino)uracil + L-3,4-Dihydroxybutan-2-one 4-phosphate <=> 6,7-Dimethyl-8-(D-ribityl)lumazine + 2 H2O + Orthophosphate (R04457, EC 2.5.1.78). Catalysed by 6,7-dimethyl-8-ribityllumazine synthase: ribE (KGP24_05210).
* 3,4-Dihydroxy-L-phenylalanine <=> 4,5-seco-Dopa. 3,4-Dihydroxy-L-phenylalanine + Oxygen <=> 4,5-seco-Dopa (R08836, EC 1.13.11.-). Catalysed by 4,5-DOPA dioxygenase extradiol: ygiD (KGP24_19680).
* D-Mannose 6-phosphate <=> D-Mannose 1-phosphate (R01818, EC 5.4.2.8). Catalysed by phosphomannomutase: cpsG (KGP24_15030).
* D-Mannose 1-phosphate <=> GDP-mannose. GTP + D-Mannose 1-phosphate <=> Diphosphate + GDP-mannose (R00885, EC 2.7.7.13). Catalysed by mannose-1-phosphate guanylyltransferase: cpsB (KGP24_15035).
* 1-Deoxy-D-xylulose 5-phosphate <=> 2-C-Methyl-D-erythritol 4-phosphate. 2-C-Methyl-D-erythritol 4-phosphate + NADP+ <=> 1-Deoxy-D-xylulose 5-phosphate + NADPH + H+ (R05688, EC 1.1.1.267). Catalysed by 1-deoxy-D-xylulose-5-phosphate reductoisomerase: ispC (KGP24_04190).
* 2-C-Methyl-D-erythritol 2,4-cyclodiphosphate <=> 1-Hydroxy-2-methyl-2-butenyl 4-diphosphate. 2-C-Methyl-D-erythritol 2,4-cyclodiphosphate + 2 Reduced ferredoxin <=> 1-Hydroxy-2-methyl-2-butenyl 4-diphosphate + H2O + 2 Oxidized ferredoxin (R08689, EC 1.17.7.1). Catalysed by (E)-4-hydroxy-3-methylbut-2-enyl-diphosphate synthase: ispG (KGP24_16830).
* 2-C-Methyl-D-erythritol 2,4-cyclodiphosphate <=> 1-Hydroxy-2-methyl-2-butenyl 4-diphosphate. 1-Hydroxy-2-methyl-2-butenyl 4-diphosphate + H2O + Oxidized flavodoxin <=> 2-C-Methyl-D-erythritol 2,4-cyclodiphosphate + Reduced flavodoxin (R10859, EC 1.17.7.3). Catalysed by (E)-4-hydroxy-3-methylbut-2-enyl-diphosphate synthase: ispG.
* Anthraniloyl-CoA <=> 2-Methylquinolin-4-ol. Anthraniloyl-CoA + 2 Malonyl-CoA <=> 2-Methylquinolin-4-ol + 3 CO2 + 3 CoA (R12049, EC 2.3.1.-). Catalysed by acyl carrier protein: acpP (KGP24_09190).
* Indoleglycerol phosphate <=> Indole. Indoleglycerol phosphate <=> Indole + D-Glyceraldehyde 3-phosphate (R02340, EC 4.2.1.20). Catalysed by tryptophan synthase alpha chain: trpA.
* L-Methionine <=> S-Adenosyl-L-methionine. Orthophosphate + Diphosphate + S-Adenosyl-L-methionine <=> ATP + L-Methionine + H2O (R00177, EC 2.5.1.6). Catalysed by S-adenosylmethionine synthetase: metK (KGP24_19225).
* Phosphoenolpyruvate + D-Erythrose 4-phosphate <=> 2-Dehydro-3-deoxy-D-arabino-heptonate 7-phosphate. Phosphoenolpyruvate + D-Erythrose 4-phosphate + H2O <=> 2-Dehydro-3-deoxy-D-arabino-heptonate 7-phosphate + Orthophosphate (R01826, EC 2.5.1.54). Catalysed by 3-deoxy-7-phosphoheptulonate synthase: aroG (KGP24_06965), aroH (KGP24_10250), aroF (KGP24_17220).
* 2-Dehydro-3-deoxy-D-arabino-heptonate 7-phosphate <=> 3-Dehydroquinate. 2-Dehydro-3-deoxy-D-arabino-heptonate 7-phosphate <=> 3-Dehydroquinate + Orthophosphate (R03083, EC 4.2.3.4). Catalysed by 3-dehydroquinate synthase: aroB (KGP24_21575).
* 3-Dehydroquinate <=> 3-Dehydroshikimate. 3-Dehydroquinate <=> 3-Dehydroshikimate + H2O (R03084, EC 4.2.1.10). Catalysed by 3-dehydroquinate dehydratase II: aroQ (KGP24_20995).
* Shikimate <=> Shikimate 3-phosphate. ATP + Shikimate <=> ADP + Shikimate 3-phosphate (R02412, EC 2.7.1.71). Catalysed by shikimate kinase: aroL (KGP24_05070), aroK (KGP24_21580).
* L-Serine <=> O-Acetyl-L-serine. L-Serine + Acetyl-CoA <=> O-Acetyl-L-serine + CoA (R00586, EC 2.3.1.30). Catalysed by serine O-acetyltransferase: cysE (KGP24_00935).
* dTDP-glucose <=> dTDP-4-oxo-6-deoxy-D-glucose. dTDP-glucose <=> dTDP-4-oxo-6-deoxy-D-glucose + H2O (R06513, EC 4.2.1.46). Catalysed by dTDP-glucose 4,6-dehydratase: rfbB (KGP24_14975).
* dTDP-4-dehydro-beta-L-rhamnose <=> dTDP-L-rhamnose. dTDP-L-rhamnose + NADP+ <=> dTDP-4-dehydro-beta-L-rhamnose + NADPH + H+ (R02777, EC 1.1.1.133). Catalysed by dTDP-4-dehydrorhamnose reductase: rfbD (KGP24_14970).
* Prephenate <=> L-Arogenate. Oxaloacetate + L-Arogenate <=> L-Aspartate + Prephenate (R01731, EC 2.6.1.57). Catalysed by aromatic-amino-acid transaminase: tyrB.
* L-Arogenate <=> L-Phenylalanine. L-Arogenate <=> L-Phenylalanine + H2O + CO2 (R00691, EC 4.2.1.51). Catalysed by chorismate mutase / prephenate dehydratase: pheA.
